One subsystem of blankName (bioengtaltech/eciYali5-GEM), a genome-scale metabolic model of Yarrowia lipolytica CLIB122: 78 reactions and 26 genes.

- ATP [vacuolar membrane] + 1-phosphatidyl-1D-myo-inositol [vacuolar membrane] + 8.65694 prot_Q6CI19 [cytoplasm] → 1-phosphatidyl-1D-myo-inositol 4-phosphate [vacuolar membrane] + ADP [vacuolar membrane] + H+_p+1 [vacuolar membrane]. phosphatidylinositol 4-kinase, encoded by YALI0A02453g.
- 1-phosphatidyl-1D-myo-inositol 4,5-bisphosphate + H2O + 0.0343943 prot_Q6CD33 → H+_p+1 + diglyceride + 1D-myo-inositol 1,4,5-trisphosphate in the cytoplasm. PI 4,5-P2 phospholipase C, encoded by YALI0C04180g.
- 5 H+_p+1 + ATP + 2 phosphate + myo-inositol 1,3,4,5,6-pentakisphosphate + 1065.41 prot_Q6C1R8 → ADP + 5,6-bis(diphospho)-1D-myo-inositol tetrakisphosphate + 2 H2O in the cytoplasm. diphosphoinositol-1,3,4,6-tetrakisphosphate synthase, encoded by YALI0F14025g.
- 5,6-bis(diphospho)-1D-myo-inositol tetrakisphosphate + 3 H2O + 12.7374 prot_Q6CHV1 → 6 H+_p+1 + 3 phosphate + myo-inositol 1,3,4,5,6-pentakisphosphate in the cytoplasm. diphosphoinositol-1,3,4,6-tetrakisphosphate diphosphohydrolase, encoded by YALI0A04675g.
- 2 H+_p+1 + myo-inositol hexakisphosphate + phosphate + 2.8813 prot_Q6CES1 → 4-diphospho-1D-myo-inositol pentakisphosphate + H2O in the cytoplasm. 4PP-IP5 depyrophosphorylation to IP6 (reversible), encoded by YALI0B13464g.
- 4-diphospho-1D-myo-inositol pentakisphosphate + H2O + 2.84236 prot_Q6CES1 → 2 H+_p+1 + myo-inositol hexakisphosphate + phosphate in the cytoplasm. 4PP-IP5 depyrophosphorylation to IP6, encoded by YALI0B13464g.
- 2 H+_p+1 + myo-inositol hexakisphosphate + phosphate + 0.944782 prot_Q6CHV1 → 4-diphospho-1D-myo-inositol pentakisphosphate + H2O in the cytoplasm. 4PP-IP5 depyrophosphorylation to IP6 (reversible), encoded by YALI0A04675g.
- 4-diphospho-1D-myo-inositol pentakisphosphate + H2O + 2.71927 prot_Q6CHV1 → 2 H+_p+1 + myo-inositol hexakisphosphate + phosphate in the cytoplasm. 4PP-IP5 depyrophosphorylation to IP6, encoded by YALI0A04675g.
- 2 H+_p+1 + 4-diphospho-1D-myo-inositol pentakisphosphate + ATP + 3.60898 prot_Q6C1R8 → 4,5-bis(diphospho)-1D-myo-inositol tetrakisphosphate + ADP + H2O in the cytoplasm. 4PP-IP5 pyrophosphorylation to 4,5-PP2-IP4, encoded by YALI0F14025g.
- 4,5-bis(diphospho)-1D-myo-inositol tetrakisphosphate + H2O + 10.9864 prot_Q6CES1 → 2 H+_p+1 + 5-diphospho-1D-myo-inositol pentakisphosphate + phosphate in the cytoplasm. 5PP-IP5 pyrophosphorylation to 4,5-PP2-IP4 (reversible), encoded by YALI0B13464g.
- H+_p+1 + myo-inositol hexakisphosphate + ATP + 3.55927 prot_Q6C1R8 → ADP + 5-diphospho-1D-myo-inositol pentakisphosphate in the cytoplasm. 5-diphosphoinositol-1,2,3,4,6-pentakisphosphate synthase, encoded by YALI0F14025g.
- 5-diphospho-1D-myo-inositol pentakisphosphate + H2O + 2.71927 prot_Q6CHV1 → 2 H+_p+1 + myo-inositol hexakisphosphate + phosphate in the cytoplasm. 5-diphosphoinositol-1,2,3,4,6-pentakisphosphate diphosphohydrolase, encoded by YALI0A04675g.
- 2 H+_p+1 + 5-diphospho-1D-myo-inositol pentakisphosphate + phosphate + 2.84236 prot_Q6CES1 → 4,5-bis(diphospho)-1D-myo-inositol tetrakisphosphate + H2O in the cytoplasm. 5PP-IP5 pyrophosphorylation to 4,5-PP2-IP4, encoded by YALI0B13464g.
- 2 H+_p+1 + 5-diphospho-1D-myo-inositol pentakisphosphate + phosphate + 2.84236 prot_Q6CES1 → 5,6-bis(diphospho)-1D-myo-inositol tetrakisphosphate + H2O in the cytoplasm. 5PP-IP5 pyrophosphorylation to 5,6-PP2-IP4, encoded by YALI0B13464g.
- 5,6-bis(diphospho)-1D-myo-inositol tetrakisphosphate + H2O + 10.9864 prot_Q6CES1 → 2 H+_p+1 + 5-diphospho-1D-myo-inositol pentakisphosphate + phosphate in the cytoplasm. 5PP-IP5 pyrophosphorylation to 5,6-PP2-IP4 (reversible), encoded by YALI0B13464g.
- 2 H+_p+1 + myo-inositol hexakisphosphate + phosphate + 2.8813 prot_Q6CES1 → 6-diphospho-1D-myo-inositol pentakisphosphate + H2O in the cytoplasm. 6PP-IP5 depyrophosphorylation to IP6 (reversible), encoded by YALI0B13464g.
- 6-diphospho-1D-myo-inositol pentakisphosphate + H2O + 2.84236 prot_Q6CES1 → 2 H+_p+1 + myo-inositol hexakisphosphate + phosphate in the cytoplasm. 6PP-IP5 depyrophosphorylation to IP6, encoded by YALI0B13464g.
- 2 H+_p+1 + myo-inositol hexakisphosphate + phosphate + 0.944782 prot_Q6CHV1 → 6-diphospho-1D-myo-inositol pentakisphosphate + H2O in the cytoplasm. 6PP-IP5 depyrophosphorylation to IP6 (reversible), encoded by YALI0A04675g.
- 6-diphospho-1D-myo-inositol pentakisphosphate + H2O + 2.71927 prot_Q6CHV1 → 2 H+_p+1 + myo-inositol hexakisphosphate + phosphate in the cytoplasm. 6PP-IP5 depyrophosphorylation to IP6, encoded by YALI0A04675g.
- 2 H+_p+1 + ATP + 6-diphospho-1D-myo-inositol pentakisphosphate + 3.60898 prot_Q6C1R8 → ADP + 5,6-bis(diphospho)-1D-myo-inositol tetrakisphosphate + H2O in the cytoplasm. 6PP-IP5 pyrophosphorylation to 5,6-PP2-IP4, encoded by YALI0F14025g.
- H2O [endoplasmic reticulum membrane] + 1-phosphatidyl-1D-myo-inositol 3-phosphate [endoplasmic reticulum membrane] + 0.0229488 prot_Q6CA45 [cytoplasm] → phosphate [endoplasmic reticulum membrane] + 1-phosphatidyl-1D-myo-inositol [endoplasmic reticulum membrane]. PI 3-P phosphatase, encoded by YALI0D05995g.
- 1-phosphatidyl-1D-myo-inositol [endoplasmic reticulum membrane] + CoA [endoplasmic reticulum membrane] + 0.39284 prot_Q6C336 [cytoplasm] → sn-2-acyl-1-lysophosphatidylinositol [endoplasmic reticulum membrane] + acyl-CoA [endoplasmic reticulum membrane]. lysoPI acyltransferase, ER membrane (reversible), encoded by YALI0F02937g.
- sn-2-acyl-1-lysophosphatidylinositol [endoplasmic reticulum membrane] + acyl-CoA [endoplasmic reticulum membrane] + 0.863355 prot_Q6C336 [cytoplasm] → 1-phosphatidyl-1D-myo-inositol [endoplasmic reticulum membrane] + CoA [endoplasmic reticulum membrane]. lysoPI acyltransferase, ER membrane, encoded by YALI0F02937g.
- H2O [Golgi membrane] + 1-phosphatidyl-1D-myo-inositol 3-phosphate [Golgi membrane] + 0.0229488 prot_Q6CA45 [cytoplasm] → phosphate [Golgi membrane] + 1-phosphatidyl-1D-myo-inositol [Golgi membrane]. PI 3-P phosphatase, encoded by YALI0D05995g.
- mannosylinositol phosphorylceramide A (C24) [Golgi] + 1-phosphatidyl-1D-myo-inositol [Golgi membrane] + 1.89715 prot_Q6C5P1 [cytoplasm] → inositol phosphomannosylinositol phosphoceramide A (C24) [Golgi] + diglyceride [Golgi membrane]. inositolphosphotransferase, encoded by YALI0E16434g. Closed in the default model.
- mannosylinositol phosphorylceramide A (C26) [Golgi] + 1-phosphatidyl-1D-myo-inositol [Golgi membrane] + 1.92625 prot_Q6C5P1 [cytoplasm] → inositol phosphomannosylinositol phosphoceramide A (C26) [Golgi] + diglyceride [Golgi membrane]. inositolphosphotransferase, encoded by YALI0E16434g. Closed in the default model.
- mannosylinositol phosphorylceramide B' (C24) [Golgi] + 1-phosphatidyl-1D-myo-inositol [Golgi membrane] + 1.83669 prot_Q6C5P1 [cytoplasm] → inositol phosphomannosylinositol phosphoceramide B' (C24) [Golgi] + diglyceride [Golgi membrane]. inositolphosphotransferase, encoded by YALI0E16434g. Closed in the default model.
- mannosylinositol phosphorylceramide B' (C26) [Golgi] + 1-phosphatidyl-1D-myo-inositol [Golgi membrane] + 1.86851 prot_Q6C5P1 [cytoplasm] → inositol phosphomannosylinositol phosphoceramide B' (C26) [Golgi] + diglyceride [Golgi membrane]. inositolphosphotransferase, encoded by YALI0E16434g. Closed in the default model.
- mannosylinositol phosphorylceramide B (C24) [Golgi] + 1-phosphatidyl-1D-myo-inositol [Golgi membrane] + 1.87954 prot_Q6C5P1 [cytoplasm] → inositol phosphomannosylinositol phosphoceramide B (C24) [Golgi] + diglyceride [Golgi membrane]. inositolphosphotransferase, encoded by YALI0E16434g. Closed in the default model.
- mannosylinositol phosphorylceramide B (C26) [Golgi] + 1-phosphatidyl-1D-myo-inositol [Golgi membrane] + 1.90934 prot_Q6C5P1 [cytoplasm] → inositol phosphomannosylinositol phosphoceramide B (C26) [Golgi] + diglyceride [Golgi membrane]. inositolphosphotransferase, encoded by YALI0E16434g. Closed in the default model.
- mannosylinositol phosphorylceramide C (C24) [Golgi] + 1-phosphatidyl-1D-myo-inositol [Golgi membrane] + 1.81439 prot_Q6C5P1 [cytoplasm] → inositol phosphomannosylinositol phosphoceramide C (C24) [Golgi] + diglyceride [Golgi membrane]. inositolphosphotransferase, encoded by YALI0E16434g. Closed in the default model.
- mannosylinositol phosphorylceramide C (C26) [Golgi] + 1-phosphatidyl-1D-myo-inositol [Golgi membrane] + 1.84705 prot_Q6C5P1 [cytoplasm] → inositol phosphomannosylinositol phosphoceramide C (C26) [Golgi] + diglyceride [Golgi membrane]. inositolphosphotransferase, encoded by YALI0E16434g. Closed in the default model.
- mannosylinositol phosphorylceramide D (C24) [Golgi] + 1-phosphatidyl-1D-myo-inositol [Golgi membrane] + 1.84488 prot_Q6C5P1 [cytoplasm] → inositol phosphomannosylinositol phosphoceramide D (C24) [Golgi] + diglyceride [Golgi membrane]. inositolphosphotransferase, encoded by YALI0E16434g. Closed in the default model.
- mannosylinositol phosphorylceramide D (C26) [Golgi] + 1-phosphatidyl-1D-myo-inositol [Golgi membrane] + 1.87597 prot_Q6C5P1 [cytoplasm] → inositol phosphomannosylinositol phosphoceramide D (C26) [Golgi] + diglyceride [Golgi membrane]. inositolphosphotransferase, encoded by YALI0E16434g. Closed in the default model.
- ceramide-2'-(C24) [Golgi] + 1-phosphatidyl-1D-myo-inositol [Golgi membrane] + 0.0080988 prot_Q6C5P1 [cytoplasm] → diglyceride [Golgi membrane] + inositol-P-ceramide B'-(C24) [Golgi]. IPC synthase, encoded by YALI0E16434g. Closed in the default model.
- ceramide-2'-(C26) [Golgi] + 1-phosphatidyl-1D-myo-inositol [Golgi membrane] + 0.0080988 prot_Q6C5P1 [cytoplasm] → diglyceride [Golgi membrane] + inositol-P-ceramide B'-(C26) [Golgi]. IPC synthase, encoded by YALI0E16434g. Closed in the default model.
- ceramide-3-(C24) [Golgi] + 1-phosphatidyl-1D-myo-inositol [Golgi membrane] + 0.0080988 prot_Q6C5P1 [cytoplasm] → diglyceride [Golgi membrane] + inositol-P-ceramide C-(C24) [Golgi]. IPC synthase, encoded by YALI0E16434g. Closed in the default model.
- ceramide-3-(C26) [Golgi] + 1-phosphatidyl-1D-myo-inositol [Golgi membrane] + 0.0080988 prot_Q6C5P1 [cytoplasm] → diglyceride [Golgi membrane] + inositol-P-ceramide C-(C26) [Golgi]. IPC synthase, encoded by YALI0E16434g. Closed in the default model.
- ceramide-1-(C24) [Golgi] + 1-phosphatidyl-1D-myo-inositol [Golgi membrane] + 0.0080988 prot_Q6C5P1 [cytoplasm] → diglyceride [Golgi membrane] + inositol-P-ceramide A-(C24) [Golgi]. IPC synthase, encoded by YALI0E16434g. Closed in the default model.
- ceramide-1-(C26) [Golgi] + 1-phosphatidyl-1D-myo-inositol [Golgi membrane] + 0.0080988 prot_Q6C5P1 [cytoplasm] → diglyceride [Golgi membrane] + inositol-P-ceramide A-(C26) [Golgi]. IPC synthase, encoded by YALI0E16434g. Closed in the default model.
- ceramide-2-(C24) [Golgi] + 1-phosphatidyl-1D-myo-inositol [Golgi membrane] + 0.0080988 prot_Q6C5P1 [cytoplasm] → diglyceride [Golgi membrane] + inositol-P-ceramide B-(C24) [Golgi]. IPC synthase, encoded by YALI0E16434g. Closed in the default model.
- ceramide-2-(C26) [Golgi] + 1-phosphatidyl-1D-myo-inositol [Golgi membrane] + 0.0080988 prot_Q6C5P1 [cytoplasm] → diglyceride [Golgi membrane] + inositol-P-ceramide B-(C26) [Golgi]. IPC synthase, encoded by YALI0E16434g. Closed in the default model.
- ceramide-4-(C24) [Golgi] + 1-phosphatidyl-1D-myo-inositol [Golgi membrane] + 0.0080988 prot_Q6C5P1 [cytoplasm] → diglyceride [Golgi membrane] + inositol-P-ceramide D-(C24) [Golgi]. IPC synthase, encoded by YALI0E16434g. Closed in the default model.
- ceramide-4-(C26) [Golgi] + 1-phosphatidyl-1D-myo-inositol [Golgi membrane] + 0.0080988 prot_Q6C5P1 [cytoplasm] → diglyceride [Golgi membrane] + inositol-P-ceramide D-(C26) [Golgi]. IPC synthase, encoded by YALI0E16434g. Closed in the default model.
- ATP [Golgi membrane] + 1-phosphatidyl-1D-myo-inositol [Golgi membrane] + 10.8442 prot_Q6CFY9 [cytoplasm] → ADP [Golgi membrane] + 1-phosphatidyl-1D-myo-inositol 4-phosphate [Golgi membrane] + H+_p+1 [Golgi membrane]. phosphatidylinositol 4-kinase, encoded by YALI0B02376g.
- H2O [Golgi membrane] + 1-phosphatidyl-1D-myo-inositol 4-phosphate [Golgi membrane] + 0.0229488 prot_Q6CA45 [cytoplasm] → phosphate [Golgi membrane] + 1-phosphatidyl-1D-myo-inositol [Golgi membrane]. PI 4-P phosphatase, encoded by YALI0D05995g.
- ATP [Golgi membrane] + 1-phosphatidyl-1D-myo-inositol [Golgi membrane] + 2.20427 prot_Q6C5U1 [cytoplasm] → ADP [Golgi membrane] + 1-phosphatidyl-1D-myo-inositol 4-phosphate [Golgi membrane] + H+_p+1 [Golgi membrane]. phosphatidylinositol 4-kinase, encoded by YALI0E15180g.
- 1-phosphatidyl-1D-myo-inositol 3,5-bisphosphate + H2O + 2.9876 prot_Q6CA28 → 1-phosphatidyl-1D-myo-inositol 3-phosphate + phosphate in the cytoplasm. PI 3,5-P2 phosphatase, encoded by YALI0D06413g.
- 1-phosphatidyl-1D-myo-inositol 3-phosphate + H2O + 2.9876 prot_Q6CA28 → 1-phosphatidyl-1D-myo-inositol + phosphate in the cytoplasm. PI 3-P phosphatase, encoded by YALI0D06413g.
- 1-phosphatidyl-1D-myo-inositol 4,5-bisphosphate + H2O + 2.9876 prot_Q6CA28 → 1-phosphatidyl-1D-myo-inositol 4-phosphate + phosphate in the cytoplasm. PI 4,5-P2 phosphatase, encoded by YALI0D06413g.
- 1-phosphatidyl-1D-myo-inositol 4-phosphate + H2O + 2.9876 prot_Q6CA28 → 1-phosphatidyl-1D-myo-inositol + phosphate in the cytoplasm. PI 4-P phosphatase, encoded by YALI0D06413g.
- H2O [endoplasmic reticulum membrane] + 1-phosphatidyl-1D-myo-inositol 4,5-bisphosphate [endoplasmic reticulum membrane] + 0.717231 prot_Q6C1Z2 [cytoplasm] → phosphate [endoplasmic reticulum membrane] + 1-phosphatidyl-1D-myo-inositol 4-phosphate [endoplasmic reticulum membrane]. PI 4,5-P2 phosphatase, encoded by YALI0F12177g.
- H2O [endoplasmic reticulum membrane] + 1-phosphatidyl-1D-myo-inositol 4-phosphate [endoplasmic reticulum membrane] + 0.0229488 prot_Q6CA45 [cytoplasm] → phosphate [endoplasmic reticulum membrane] + 1-phosphatidyl-1D-myo-inositol [endoplasmic reticulum membrane]. PI 4-P phosphatase, encoded by YALI0D05995g.
- D-glucose 6-phosphate + 1.6829 prot_Q6CFS3 → 1D-myo-inositol 1-phosphate in the cytoplasm. myo-inositol-1-phosphate synthase, encoded by YALI0B04312g.
- H2O + 1D-myo-inositol 1-phosphate + 3.71582 prot_Q6CAB0 → phosphate + myo-inositol in the cytoplasm. myo-inositol 1-phosphatase, encoded by YALI0D04378g.
- 1-phosphatidyl-1D-myo-inositol [nucleus] + ATP [nucleus] + 10.8442 prot_Q6CFY9 [cytoplasm] → 1-phosphatidyl-1D-myo-inositol 4-phosphate [nucleus] + H+_p+1 [nucleus] + ADP [nucleus]. phosphatidylinositol 4-kinase, encoded by YALI0B02376g.
- 1-phosphatidyl-1D-myo-inositol 4-phosphate [nucleus] + ATP [nucleus] + 22.8431 prot_Q6C0L8 [cytoplasm] → 1-phosphatidyl-1D-myo-inositol 4,5-bisphosphate [nucleus] + H+_p+1 [nucleus] + ADP [nucleus]. phosphatidylinositol-4-phosphate 5-kinase, encoded by YALI0F23573g.
- 1-phosphatidyl-1D-myo-inositol 4,5-bisphosphate [nucleus] + H2O [nucleus] + 0.0343943 prot_Q6CD33 [cytoplasm] → diglyceride [nucleus] + H+_p+1 [nucleus] + 1D-myo-inositol 1,4,5-trisphosphate [nucleus]. PI 4,5-P2 phospholipase C, encoded by YALI0C04180g.
- ATP [nucleus] + H+_p+1 [nucleus] + myo-inositol 1,3,4,5,6-pentakisphosphate [nucleus] + 12.4667 prot_Q6C6Q7 [cytoplasm] → ADP [nucleus] + myo-inositol hexakisphosphate [nucleus]. inositol-1,3,4,5,6-pentakisphosphate 2-kinase, encoded by YALI0E07161g.
- ATP [nucleus] + H+_p+1 [nucleus] + 1D-myo-inositol 1,3,4,5-tetrakisphosphate [nucleus] + 0.908235 prot_Q6CF09 [cytoplasm] → myo-inositol 1,3,4,5,6-pentakisphosphate [nucleus] + ADP [nucleus]. inositol-1,3,4,5-triphosphate 6-kinase, nucleus, encoded by YALI0B11286g.
- ATP [nucleus] + H+_p+1 [nucleus] + 1D-myo-inositol 1,4,5,6-tetrakisphosphate [nucleus] + 0.908235 prot_Q6CF09 [cytoplasm] → myo-inositol 1,3,4,5,6-pentakisphosphate [nucleus] + ADP [nucleus]. inositol-1,4,5,6- tetrakisphosphate 3-kinase, nucleus, encoded by YALI0B11286g.
- ATP [nucleus] + H+_p+1 [nucleus] + 1D-myo-inositol 1,4,5-trisphosphate [nucleus] + 222.194 prot_Q6CF09 [cytoplasm] → ADP [nucleus] + 1D-myo-inositol 1,4,5,6-tetrakisphosphate [nucleus]. inositol-1,4,5-triphosphate 6-kinase, nucleus, encoded by YALI0B11286g.
- ATP [nucleus] + H+_p+1 [nucleus] + 1D-myo-inositol 1,4,5-trisphosphate [nucleus] + 222.194 prot_Q6CF09 [cytoplasm] → ADP [nucleus] + 1D-myo-inositol 1,3,4,5-tetrakisphosphate [nucleus]. inositol-1,4,5-trisphosphate 3-kinase, nucleus, encoded by YALI0B11286g.
- ATP [vacuolar membrane] + 1-phosphatidyl-1D-myo-inositol [vacuolar membrane] + 32.8126 prot_Q6C299 [cytoplasm] → 1-phosphatidyl-1D-myo-inositol 3-phosphate [vacuolar membrane] + ADP [vacuolar membrane] + H+_p+1 [vacuolar membrane]. phosphatidylinositol 3-kinase, encoded by YALI0F09559g.
- 1-phosphatidyl-1D-myo-inositol 3-phosphate [vacuolar membrane] + ATP [vacuolar membrane] + 0.0380221 prot_Q6C473 [cytoplasm] → 1-phosphatidyl-1D-myo-inositol 3,5-bisphosphate [vacuolar membrane] + ADP [vacuolar membrane] + H+_p+1 [vacuolar membrane]. 1-phosphatidylinositol-3-phosphate 5-kinase, encoded by YALI0E29161g.
- H2O [vacuolar membrane] + 1-phosphatidyl-1D-myo-inositol 3,5-bisphosphate [vacuolar membrane] + 0.030002 prot_Q6C3P9 [cytoplasm] + 0.029252 prot_Q6CDN0 [cytoplasm] → 1-phosphatidyl-1D-myo-inositol 3-phosphate [vacuolar membrane] + phosphate [vacuolar membrane]. PI 3,5-P2 phosphatase, encoded by YALI0E33099g and YALI0B22682g.
- 1-phosphatidyl-1D-myo-inositol 3-phosphate [cell envelope] + ATP [cell envelope] + 22.8431 prot_Q6C0L8 [cytoplasm] → 1-phosphatidyl-1D-myo-inositol 3,5-bisphosphate [cell envelope] + ADP [cell envelope] + H+_p+1 [cell envelope]. 1-phosphatidylinositol-3-phosphate 5-kinase, encoded by YALI0F23573g.
- H2O [cell envelope] + 1-phosphatidyl-1D-myo-inositol 3,5-bisphosphate [cell envelope] + 2.9876 prot_Q6CA28 [cytoplasm] → phosphate [cell envelope] + 1-phosphatidyl-1D-myo-inositol 3-phosphate [cell envelope]. PI 3,5-P2 phosphatase, encoded by YALI0D06413g.
- H2O [cell envelope] + 1-phosphatidyl-1D-myo-inositol 3-phosphate [cell envelope] + 2.9876 prot_Q6CA28 [cytoplasm] → phosphate [cell envelope] + 1-phosphatidyl-1D-myo-inositol [cell envelope]. PI 3-P phosphatase, encoded by YALI0D06413g.
- 1-phosphatidyl-1D-myo-inositol [cell envelope] + ATP [cell envelope] + 20.7828 prot_Q6C4B9 [cytoplasm] → 1-phosphatidyl-1D-myo-inositol 4-phosphate [cell envelope] + ADP [cell envelope] + H+_p+1 [cell envelope]. phosphatidylinositol 4-kinase, encoded by YALI0E28153g.
- 1-phosphatidyl-1D-myo-inositol 4-phosphate [cell envelope] + ATP [cell envelope] + 22.8431 prot_Q6C0L8 [cytoplasm] → 1-phosphatidyl-1D-myo-inositol 4,5-bisphosphate [cell envelope] + ADP [cell envelope] + H+_p+1 [cell envelope]. phosphatidylinositol-4-phosphate 5-kinase, encoded by YALI0F23573g.
- H2O [cell envelope] + 1-phosphatidyl-1D-myo-inositol 4,5-bisphosphate [cell envelope] + 2.9876 prot_Q6CA28 [cytoplasm] → phosphate [cell envelope] + 1-phosphatidyl-1D-myo-inositol 4-phosphate [cell envelope]. PI 4,5-P2 phosphatase, encoded by YALI0D06413g.
- H2O [cell envelope] + 1-phosphatidyl-1D-myo-inositol 4-phosphate [cell envelope] + 2.9876 prot_Q6CA28 [cytoplasm] → phosphate [cell envelope] + 1-phosphatidyl-1D-myo-inositol [cell envelope]. PI 4-P phosphatase, encoded by YALI0D06413g.
- 1-phosphatidyl-1D-myo-inositol [cell envelope] + ATP [cell envelope] + 8.65694 prot_Q6CI19 [cytoplasm] → 1-phosphatidyl-1D-myo-inositol 4-phosphate [cell envelope] + ADP [cell envelope] + H+_p+1 [cell envelope]. phosphatidylinositol 4-kinase, encoded by YALI0A02453g.
- H2O [cell envelope] + 1-phosphatidyl-1D-myo-inositol [cell envelope] + 0.00978312 prot_Q6C5Q6 [cytoplasm] → fatty acid [cell envelope] + 1-acylglycerophosphoinositol [cell envelope] + H+_p+1 [cell envelope]. PI phospholipase B, encoded by YALI0E16060g.
- H2O [cell envelope] + 1-phosphatidyl-1D-myo-inositol [cell envelope] + 0.00884121 prot_Q6C9U9 [cytoplasm] → fatty acid [cell envelope] + 1-acylglycerophosphoinositol [cell envelope] + H+_p+1 [cell envelope]. PI phospholipase B, encoded by YALI0D08206g.
- H2O [cell envelope] + 1-phosphatidyl-1D-myo-inositol [cell envelope] + 0.00857286 prot_B5FVA8 [cytoplasm] → fatty acid [cell envelope] + 1-acylglycerophosphoinositol [cell envelope] + H+_p+1 [cell envelope]. PI phospholipase B, encoded by YALI0B01771g.
- H2O [cell envelope] + 1-phosphatidyl-1D-myo-inositol [cell envelope] + 0.00863066 prot_Q6C4Z3 [cytoplasm] → fatty acid [cell envelope] + 1-acylglycerophosphoinositol [cell envelope] + H+_p+1 [cell envelope]. PI phospholipase B, encoded by YALI0E22462g.

Genes: YALI0E29161g, YALI0A02453g, YALI0F23573g, YALI0E28153g, YALI0F02937g, YALI0E16060g, YALI0D08206g, YALI0B01771g, YALI0E22462g, YALI0C04180g, YALI0D06413g, YALI0D05995g, YALI0F12177g, YALI0E33099g, YALI0B22682g, YALI0A04675g, YALI0F14025g, YALI0E07161g, YALI0B11286g, YALI0E16434g, YALI0B13464g, YALI0D04378g, YALI0B04312g, YALI0B02376g, YALI0E15180g, YALI0F09559g

Subsystem: Inositol phosphate metabolism